One subsystem of GCA_000024265.1 (dienerlab/2026_strain_course), a genome-scale metabolic model of an organism or community that the file does not name: 41 reactions and 7 genes.

1. 2-phospho-D-glycerate hydro-lyase (phosphoenolpyruvate-forming), EC 4.2.1.11
   2-Phospho-D-glycerate ⇌ H2O + Phosphoenolpyruvate  (cytosol)
   Genes: CP001726_1_2790
   KEGG R00658; MetaNetX MNXR97932

2. ATP:pyruvate 2-O-phosphotransferase, EC 2.7.1.40
   H+ + ADP + Phosphoenolpyruvate → Pyruvate + ATP  (cytosol)
   Genes: CP001726_1_1113
   KEGG R00200; MetaNetX MNXR103371

3. GTP:pyruvate 2-O-phosphotransferase, EC 2.7.1.40
   H+ + Phosphoenolpyruvate + GDP → Pyruvate + GTP  (cytosol)
   Genes: CP001726_1_1113
   KEGG R00430; MetaNetX MNXR100460

4. CTP:pyruvate 2-O-phosphotransferase, EC 2.7.1.40
   H+ + Phosphoenolpyruvate + CDP → Pyruvate + CTP  (cytosol)
   Genes: CP001726_1_1113
   KEGG R00572; MetaNetX MNXR103373

5. CTP:D-fructose-6-phosphate 1-phosphotransferase, EC 2.7.1.11
   CTP + D-fructose-6-phosphate → H+ + CDP + D-fructose-1,6-bisphosphate  (cytosol)
   KEGG R00767; MetaNetX MNXR106674

6. D-Fructose-1,6-bisphosphate 1-phosphohydrolase, EC 3.1.3.11
   H2O + D-fructose-1,6-bisphosphate → Phosphate + D-fructose-6-phosphate  (cytosol)
   Genes: CP001726_1_1468
   KEGG R00762; MetaNetX MNXR106670

7. ATP:D-fructose-6-phosphate 1-phosphotransferase, EC 2.7.1.11
   ATP + D-fructose-6-phosphate → H+ + ADP + D-fructose-1,6-bisphosphate  (cytosol)
   KEGG R00756; MetaNetX MNXR106666

8. D-fructose-1,6-bisphosphate D-glyceraldehyde-3-phosphate-lyase (glycerone-phosphate-forming), EC 4.1.2.13
   D-fructose-1,6-bisphosphate ⇌ Glycerone-phosphate + Glyceraldehyde3-phosphate  (cytosol)
   KEGG R01068; MetaNetX MNXR99459

9. D-glyceraldehyde-3-phosphate aldose-ketose-isomerase, EC 5.3.1.1
   Glyceraldehyde3-phosphate ⇌ Glycerone-phosphate  (cytosol)
   Genes: CP001726_1_1774
   KEGG R01015; MetaNetX MNXR104918

10. Sedoheptulose 1,7-bisphosphate D-glyceraldehyde-3-phosphate-lyase, EC 4.1.2.13
   Sedoheptulose 1,7-bisphosphate ⇌ Glycerone-phosphate + D-Erythrose4-phosphate  (cytosol)
   KEGG R01829; MetaNetX MNXR99461

11. D-Fructose 1-phosphate D-glyceraldehyde-3-phosphate-lyase, EC 4.1.2.13
   D-fructose-1-phosphate ⇌ Glycerone-phosphate + D-Glyceraldehyde  (cytosol)
   KEGG R02568; MetaNetX MNXR99460

12. beta-D-fructose-1,6-bisphosphate D-glyceraldehyde-3-phosphate-lyase (glycerone-phosphate-forming), EC 4.1.2.13
   1,6-di-O-phosphonato-beta-D-fructofuranose ⇌ Glycerone-phosphate + Glyceraldehyde3-phosphate  (cytosol)

13. D-Glyceraldehyde-3-phosphate:NAD+ oxidoreductase(phosphorylating), EC 1.2.1.12
   Phosphate + NAD + Glyceraldehyde3-phosphate ⇌ H+ + NADH + 1,3-Bisphospho-D-glycerate  (cytosol)
   Genes: CP001726_1_1776
   KEGG R01061; MetaNetX MNXR100040

14. ATP:3-phospho-D-glycerate 1-phosphotransferase, EC 2.7.2.3
   ATP + 3-Phosphoglycerate ⇌ ADP + 1,3-Bisphospho-D-glycerate  (cytosol)
   Genes: CP001726_1_1775
   KEGG R01512; MetaNetX MNXR102538

15. UTP:D-fructose-6-phosphate 1-phosphotransferase, EC 2.7.1.11
   UTP + D-fructose-6-phosphate → H+ + UDP + D-fructose-1,6-bisphosphate  (cytosol)
   KEGG R00769; MetaNetX MNXR106676

16. ITP:D-fructose-6-phosphate 1-phosphotransferase, EC 2.7.1.11
   ITP + D-fructose-6-phosphate → H+ + IDP + D-fructose-1,6-bisphosphate  (cytosol)
   KEGG R00770; MetaNetX MNXR106677

17. ITP:pyruvate 2-O-phosphotransferase, EC 2.7.1.40
   H+ + Phosphoenolpyruvate + IDP → Pyruvate + ITP  (cytosol)
   Genes: CP001726_1_1113
   KEGG R00724; MetaNetX MNXR103374

18. ITP:Sedoheptulose 7-phosphate 1-phosphotransferase, EC 2.7.1.11
   ITP + Sedoheptulose7-phosphate → H+ + IDP + Sedoheptulose 1,7-bisphosphate  (cytosol)

19. ITP:D-Tagatose 6-phosphate 1-phosphotransferase, EC 2.7.1.11
   ITP + D-Tagatose 6-phosphate → H+ + IDP + D-Tagatose 1,6-biphosphate  (cytosol)
   KEGG R03239; MetaNetX MNXR108041

20. ITP:D-fructose-6-phosphate 1-phosphotransferase, EC 2.7.1.11
   ITP + 6-O-phosphonato-beta-D-fructofuranose → H+ + IDP + 1,6-di-O-phosphonato-beta-D-fructofuranose  (cytosol)

21. beta-D-Fructose 1,6-bisphosphate 1-phosphohydrolase, EC 3.1.3.11
   H2O + 1,6-di-O-phosphonato-beta-D-fructofuranose → Phosphate + 6-O-phosphonato-beta-D-fructofuranose  (cytosol)
   Genes: CP001726_1_1468

22. CTP:D-fructose-6-phosphate 1-phosphotransferase, EC 2.7.1.11
   CTP + 6-O-phosphonato-beta-D-fructofuranose → H+ + CDP + 1,6-di-O-phosphonato-beta-D-fructofuranose  (cytosol)

23. Fructose-bisphosphatase, EC 3.1.3.11
   H2O + 1,6-di-O-phosphonato-beta-D-fructofuranose → Phosphate + D-fructose-6-phosphate  (cytosol)
   Genes: CP001726_1_1468

24. D-glucose-6-phosphate aldose-ketose-isomerase, EC 5.3.1.9
   D-glucose-6-phosphate ⇌ D-fructose-6-phosphate  (cytosol)
   KEGG R00771; MetaNetX MNXR106678

25. beta-D-Glucose 6-phosphate ketol-isomerase, EC 5.3.1.9
   beta-D-Glucose 6-phosphate ⇌ D-fructose-6-phosphate  (cytosol)

26. UTP:D-fructose-6-phosphate 1-phosphotransferase, EC 2.7.1.11
   UTP + 6-O-phosphonato-beta-D-fructofuranose → H+ + UDP + 1,6-di-O-phosphonato-beta-D-fructofuranose  (cytosol)

27. alpha-D-Glucose 6-phosphate ketol-isomerase, EC 5.3.1.9
   6-O-phosphonato-alpha-D-glucopyranose ⇌ 6-O-phosphonato-beta-D-fructofuranose  (cytosol)

28. ATP:D-fructose-6-phosphate 1-phosphotransferase, EC 2.7.1.11
   ATP + 6-O-phosphonato-beta-D-fructofuranose → H+ + ADP + 1,6-di-O-phosphonato-beta-D-fructofuranose  (cytosol)

29. CTP:Sedoheptulose 7-phosphate 1-phosphotransferase, EC 2.7.1.11
   CTP + Sedoheptulose7-phosphate → H+ + CDP + Sedoheptulose 1,7-bisphosphate  (cytosol)

30. CTP:D-Tagatose 6-phosphate 1-phosphotransferase, EC 2.7.1.11
   CTP + D-Tagatose 6-phosphate → H+ + CDP + D-Tagatose 1,6-biphosphate  (cytosol)
   KEGG R03237; MetaNetX MNXR108039

31. UTP:pyruvate 2-O-phosphotransferase, EC 2.7.1.40
   H+ + UDP + Phosphoenolpyruvate → Pyruvate + UTP  (cytosol)
   Genes: CP001726_1_1113
   KEGG R00659; MetaNetX MNXR103372

32. UTP:Sedoheptulose 7-phosphate 1-phosphotransferase, EC 2.7.1.11
   UTP + Sedoheptulose7-phosphate → H+ + UDP + Sedoheptulose 1,7-bisphosphate  (cytosol)

33. UTP:D-Tagatose 6-phosphate 1-phosphotransferase, EC 2.7.1.11
   UTP + D-Tagatose 6-phosphate → H+ + UDP + D-Tagatose 1,6-biphosphate  (cytosol)
   KEGG R03238; MetaNetX MNXR108040

34. dATP:pyruvate 2-O-phosphotransferase, EC 2.7.1.40
   H+ + Phosphoenolpyruvate + dADP → Pyruvate + dATP  (cytosol)
   Genes: CP001726_1_1113
   KEGG R01138; MetaNetX MNXR97145

35. dGTP:pyruvate 2-O-phosphotransferase, EC 2.7.1.40
   H+ + Phosphoenolpyruvate + dGDP → Pyruvate + dGTP  (cytosol)
   Genes: CP001726_1_1113
   KEGG R01858; MetaNetX MNXR95613

36. NTP:pyruvate O2-phosphotransferase, EC 2.7.1.40
   H+ + Phosphoenolpyruvate + NDP → Pyruvate + NTP  (cytosol)
   Genes: CP001726_1_1113
   KEGG R02320; MetaNetX MNXR107441

37. 2-Phospho-D-glycerate 2,3-phosphomutase, EC 5.4.2.12
   2-Phospho-D-glycerate ⇌ 3-Phosphoglycerate  (cytosol)
   Genes: CP001726_1_1773
   KEGG R01518; MetaNetX MNXR102547

38. ATP:Sedoheptulose 7-phosphate 1-phosphotransferase, EC 2.7.1.11
   ATP + Sedoheptulose7-phosphate → H+ + ADP + Sedoheptulose 1,7-bisphosphate  (cytosol)
   KEGG R01843; MetaNetX MNXR102510

39. alpha-D-Glucose 6-phosphate ketol-isomerase, EC 5.3.1.9
   D-glucose-6-phosphate ⇌ beta-D-Glucose 6-phosphate  (cytosol)

40. ATP:D-tagatose-6-phosphate 1-phosphotransferase, EC 2.7.1.11
   ATP + D-Tagatose 6-phosphate → H+ + ADP + D-Tagatose 1,6-biphosphate  (cytosol)
   KEGG R03236; MetaNetX MNXR102509

41. 3-Phospho-D-erythronate hydro-lyase, EC 4.2.1.11
   3-Phospho-D-erythronate ⇌ H2O + Phosphoenol-4-deoxy-3-tetrulosonate  (cytosol)
   Genes: CP001726_1_2790
   KEGG R04206; MetaNetX MNXR108733

Subsystem: glycolysis I (from glucose 6-phosphate)